One subsystem of Serinicoccus-marinus (paromita98/RECONSTRUCTION-OF-GENOME-SCALE-METABOLIC-MODEL), a genome-scale metabolic model of Serinicoccus marinus: 5 reactions and 3 genes.

1. L-serine ammonia-lyase, EC 4.3.1.19, 4.2.1.16
   L-Serine => Pyruvate + NH3  (cytosol)

2. L-threonine ammonia-lyase (2-oxobutanoate-forming), EC 4.3.1.19, 4.2.1.16
   L-Threonine => NH3 + 2-Oxobutyrate  (cytosol)
   Genes: NZ_CP043808_1_3139673_3140929

3. 3-methyl-2-oxobutanoate:NAD+ oxidoreductase (CoA-mehtylpropanoylating), EC 1.2.1.25
   NAD + CoA + 3-Methyl-2-oxobutanoate => CO2 + NADH + Isobutyryl-CoA  (cytosol)
   Genes: NZ_CP043808_1_2931275_2930286 or NZ_CP043808_1_3045970_3046938

4. 4-methyl-2-oxopentanoate:NAD+ oxidoreductase (CoA-mehtylpropanoylating), EC 1.2.1.25
   NAD + CoA + 4MOP => CO2 + NADH + Isovaleryl-CoA  (cytosol)
   Genes: NZ_CP043808_1_2931275_2930286 or NZ_CP043808_1_3045970_3046938

5. (S)-3-methyl-2-oxopentanoate:NAD+ 2-oxidoreductase (CoA-methylbutanoylating), EC 1.2.1.25
   NAD + CoA + 3MOP => CO2 + NADH + 2-Methylbutyryl-CoA  (cytosol)
   Genes: NZ_CP043808_1_2931275_2930286 or NZ_CP043808_1_3045970_3046938

Genes: NZ_CP043808_1_3139673_3140929, NZ_CP043808_1_2931275_2930286, NZ_CP043808_1_3045970_3046938

Subsystem: L-threonine degradation V